Thiomicrospira_crunogena_XCL-2_SEED_model (yw595/SEED): Pentose phosphate pathway
Organism: Hydrogenovibrio crunogenus
4 reactions and 3 genes.

1. D-Fructose 6-phosphate:D-glyceraldehyde-3-phosphate glycolaldehyde (rxn00785), EC 2.2.1.1
   D-fructose-6-phosphate + Glyceraldehyde3-phosphate <=> D-Xylulose5-phosphate + D-Erythrose4-phosphate  (cytosol)
   Genes: peg.2132

2. D-Ribulose-5-phosphate 3-epimerase (rxn01116), EC 5.1.3.1
   D-Ribulose5-phosphate <=> D-Xylulose5-phosphate  (cytosol)
   Genes: peg.2112

3. Sedoheptulose-7-phosphate:D-glyceraldehyde-3-phosphate (rxn01200), EC 2.2.1.1
   Glyceraldehyde3-phosphate + Sedoheptulose7-phosphate <=> ribose-5-phosphate + D-Xylulose5-phosphate  (cytosol)
   Genes: peg.2132

4. beta-D-Glucose-6-phosphate:NADP+ 1-oxoreductase (rxn01975), EC 1.1.1.49
   NADP + beta-D-Glucose 6-phosphate <=> NADPH + H+ + 6-phospho-D-glucono-1-5-lactone  (cytosol)
   Genes: peg.561

Genes: peg.2132, peg.2112, peg.561